Methane metabolism in Escherichia coli KTE76
Subsystem of AGORA2 Escherichia coli KTE76, a genome-scale metabolic model of Escherichia coli KTE76, version 2.01. It holds 5 reactions and 5 genes.

reaction | equation | compartment | EC | gene rule | PMID
6P3HXI: 6-phospho-3-hexuloisomerase | D-arabino-6-Phospho-hex-3-ulose ⇌ D-Fructose 6-phosphate | cytosol | 5.3.1.27 | A1UO_RS06105 or WP_001149573.1 | -
FALDGAT: alpha,beta-Dihydroxyethyl-TPP:formaldehyde glycolaldehydetransferase | alpha,beta-Dihydroxyethyl-ThDP + formaldehyde ⇌ glycerone + H+ + Thiamine diphosphate | cytosol | - | WP_000006815.1 | -
X5PGAT: D-Xylulose-5-phosphate:formaldehyde glycolaldehydetransferase | formaldehyde + D-xylulose 5-phosphate(2-) ⇌ glycerone + Glyceraldehyde 3-phosphate | cytosol | - | WP_000006815.1 | -
FALDH2: formaldehyde dehydrogenase | hydroxymethylglutathione + NAD+ ⇌ S-formylglutathionate(1-) + H+ + NADH | cytosol | 1.1.1, 1.1.1.284 | A1UO_RS22920 or WP_000842102.1 | -
SHMGTyOX: S-(hydroxymethyl)glutathione:NADP+ oxidoreductase | S-(hydroxymethyl)glutathione(1-) + NADP+ ⇌ S-formylglutathionate(1-) + H+ + NADPH | cytosol | 1.1.1.284 | A1UO_RS22920 or WP_000842102.1 | -